Clostridium acetobutylicum ATCC 824 (jmcamza/biotech-strains-gems): Methionine Metabolism
Organism: Clostridium acetobutylicum ATCC 824
20 reactions and 17 genes.
The model file names no subsystems; reactions are grouped by the subsystem or pathway that their identifiers have in BiGG, VMH, KEGG or MetaCyc, so a group may be only a fragment of its pathway.

- Acetyl-CoA + L-Homoserine <=> Coenzyme A + O Acetyl L homoserine in the cytosol. Homoserine O trans acetylase (EC 2.3.1.31), encoded by NP_348450.1 or NP_349387.1.
- Hydrogen sulfide + O Acetyl L homoserine => Acetate + H+ + L-Homocysteine in the cytosol. O acetylhomoserine  thiol  lyase (EC 2.5.1.49), encoded by NP_346747.1 or NP_349387.1.
- L-Homocysteine + L-Serine => L-Cystathionine + H2O in the cytosol. Cystathionine beta synthase (EC 4.2.1.22), encoded by NP_347567.1.
- L-Cystathionine + H2O => 2-Oxobutanoate + L-Cysteine + Ammonium in the cytosol. Cystathionine g lyase (EC 4.4.1.1), encoded by NP_347566.1.
- L-Cystathionine + H2O => L-Homocysteine + Ammonium + Pyruvate in the cytosol. Cystathionine b-lyase (EC 4.4.1.8), encoded by NP_347030.1 or NP_347031.1 or NP_349572.1.
- S-Adenosyl-L-methionine + L-Homocysteine => S-Adenosyl-L-homocysteine + H+ + L-Methionine in the cytosol. Homocysteine S-methyltransferase (EC 2.1.1.10), encoded by NP_349940.1.
- S-Adenosyl-L-homocysteine + H2O => Adenine + S-Ribosyl-L-homocysteine in the cytosol. S-adenosylhomocysteine nucleosidase (EC 3.2.2.9), encoded by NP_348735.1.
- S-Ribosyl-L-homocysteine => 4,5-dihydroxy-2,3-pentanedione + L-Homocysteine in the cytosol. S-ribosylhomocysteine cleavage enzyme (EC 4.4.1.21), encoded by NP_349544.1.
- 4,5-dihydroxy-2,3-pentanedione => (2R,4S)-2-methyl-2,4-dihydroxydihydrofuran-3-one in the cytosol. 4,5-dihydroxy-2,3-pentanedione cyclization (spontaneous), spontaneous (no gene).
- H2O + (2R,4S)-2-methyl-2,4-dihydroxydihydrofuran-3-one => (2R,4S)-2-methyl-2,3,3,4-tetrahydroxytetrahydrofuran in the cytosol. (2R,4S)-2-methyl-2,3,3,4-tetrahydroxytetrahydrofuran synthesis (spontaneous), spontaneous (no gene).
- 5-Methyltetrahydrofolate + L-Homocysteine => H+ + L-Methionine + 5,6,7,8-Tetrahydrofolate in the cytosol. Methionine synthase (EC 2.1.1.13), encoded by NP_347216.1.
- ATP + H2O + L-Methionine => S-Adenosyl-L-methionine + Phosphate + Diphosphate in the cytosol. Methionine adenosyltransferase (EC 2.5.1.6), encoded by NP_349459.1.
- S-Adenosyl-L-methionine + Cytosine <=> S-Adenosyl-L-homocysteine + H+ + 5-Methylcytosine in the cytosol. Cytosine 5 methyltransferase (EC 2.1.1.37), encoded by NP_347854.1.
- Hydrogen peroxide + L-Methionine => H2O + L-Methionine Sulfoxide in the cytosol. Methionine oxidation (spontaneous), spontaneous (no gene).
- L-Methionine Sulfoxide + Reduced thioredoxin => H2O + L-Methionine + Oxidized thioredoxin in the cytosol. L-methionine-S-oxide reductase (EC 1.8.4.14), encoded by NP_346733.1 or NP_348177.1 or (NP_346733.1 and NP_348174.1).
- Hydrogen peroxide + L-Methionine => H2O + L-methionine-R-sulfoxide in the cytosol. Methionine oxidation 2 (spontaneous), spontaneous (no gene).
- L-methionine-R-sulfoxide + Reduced thioredoxin => H2O + L-Methionine + Oxidized thioredoxin in the cytosol. L-methionine-R-sulfoxide reductase (EC 1.8.4.14), encoded by NP_348177.1.
- 5-Methyltetrahydrofolate + L-Homocysteine => L-Methionine + 5,6,7,8-Tetrahydrofolate in the cytosol. METS (EC 2.1.1.13), encoded by NP_347216.1.
- L-Homoserine + Succinyl-CoA => Coenzyme A + O-Succinyl-L-homoserine in the cytosol. Homoserine O-succinyltransferase (EC 2.3.1.46), encoded by NP_348450.1.
- Hydrogen sulfide + O-Succinyl-L-homoserine => H+ + L-Homocysteine + Succinate in the cytosol. O-succinylhomoserine lyase (H2S) (EC 2.5.1.48), encoded by NP_349387.1.